Pathway: Fatty acid biosynthesis - Allobosea sp. NBC_00550
KEGG pathway bow00061
Organism: Allobosea sp. NBC_00550 (Prokaryotes > Bacteria > Alphaproteobacteria > Allobosea)
Genes are placed on KEGG's reference pathway by orthology. The organism may not use every step.
Only part of this genome's gene assignments is listed here.
Class: Metabolism > Lipid metabolism

[Fatty acid biosynthesis, elongation (module M00083, complete in this genome)]
Step 1: Acetyl-[acyl-carrier protein] + Malonyl-[acyl-carrier protein] => Acetoacetyl-[acp]. Acetyl-[acyl-carrier protein] + Malonyl-[acyl-carrier protein] <=> Acetoacetyl-[acp] + CO2 + Acyl-carrier protein (R04355, EC 2.3.1.179, 2.3.1.41). Catalysed by 3-oxoacyl-[acyl-carrier-protein] synthase I: fabB (NWE53_24540); 3-oxoacyl-[acyl-carrier-protein] synthase II: NWE53_18725, fabF (NWE53_29150).
Step 2: Acetoacetyl-[acp] <=> (3R)-3-Hydroxybutanoyl-[acyl-carrier protein]. (3R)-3-Hydroxybutanoyl-[acyl-carrier protein] + NADP+ <=> Acetoacetyl-[acp] + NADPH + H+ (R04533, EC 1.1.1.100). Catalysed by 3-oxoacyl-[acyl-carrier protein] reductase: NWE53_18730.
Step 3: (3R)-3-Hydroxybutanoyl-[acyl-carrier protein] <=> But-2-enoyl-[acyl-carrier protein]. (3R)-3-Hydroxybutanoyl-[acyl-carrier protein] <=> But-2-enoyl-[acyl-carrier protein] + H2O (R04428, EC 4.2.1.59). Catalysed by 3-hydroxyacyl-[acyl-carrier protein] dehydratase / trans-2-decenoyl-[acyl-carrier protein] isomerase: fabA (NWE53_24535).
Step 4: But-2-enoyl-[acyl-carrier protein] <=> Butyryl-[acp]. Butyryl-[acp] + NAD+ <=> But-2-enoyl-[acyl-carrier protein] + NADH + H+ (R04429, EC 1.3.1.9). Catalysed by enoyl-[acyl-carrier protein] reductase I: fabI (NWE53_13320), fabI (NWE53_18560), fabI (NWE53_22840), fabI (NWE53_24550). Alternatively: Butyryl-[acp] + NADP+ <=> But-2-enoyl-[acyl-carrier protein] + NADPH + H+ (R04430, EC 1.3.1.10). Catalysed by enoyl-[acyl-carrier protein] reductase I: fabI.
Step 5: Butyryl-[acp] + Malonyl-[acyl-carrier protein] => 3-Oxohexanoyl-[acp]. Butyryl-[acp] + Malonyl-[acyl-carrier protein] <=> 3-Oxohexanoyl-[acp] + CO2 + Acyl-carrier protein (R04952, EC 2.3.1.179, 2.3.1.41). Catalysed by 3-oxoacyl-[acyl-carrier-protein] synthase I: fabB; 3-oxoacyl-[acyl-carrier-protein] synthase II: NWE53_18725, fabF.
Step 6: 3-Oxohexanoyl-[acp] <=> (3R)-3-Hydroxyhexanoyl-[acyl-carrier protein]. (3R)-3-Hydroxyhexanoyl-[acyl-carrier protein] + NADP+ <=> 3-Oxohexanoyl-[acp] + NADPH + H+ (R04953, EC 1.1.1.100). Catalysed by 3-oxoacyl-[acyl-carrier protein] reductase: NWE53_18730.
Step 7: (3R)-3-Hydroxyhexanoyl-[acyl-carrier protein] <=> trans-Hex-2-enoyl-[acp]. (3R)-3-Hydroxyhexanoyl-[acyl-carrier protein] <=> trans-Hex-2-enoyl-[acp] + H2O (R04954, EC 4.2.1.59). Catalysed by 3-hydroxyacyl-[acyl-carrier protein] dehydratase / trans-2-decenoyl-[acyl-carrier protein] isomerase: fabA.
Step 8: trans-Hex-2-enoyl-[acp] <=> Hexanoyl-[acp]. Hexanoyl-[acp] + NAD+ <=> trans-Hex-2-enoyl-[acp] + NADH + H+ (R04955, EC 1.3.1.9). Catalysed by enoyl-[acyl-carrier protein] reductase I: fabI. Alternatively: Hexanoyl-[acp] + NADP+ <=> trans-Hex-2-enoyl-[acp] + NADPH + H+ (R04956, EC 1.3.1.10). Catalysed by enoyl-[acyl-carrier protein] reductase I: fabI.
Step 9: Hexanoyl-[acp] + Malonyl-[acyl-carrier protein] => 3-Oxooctanoyl-[acp]. Hexanoyl-[acp] + Malonyl-[acyl-carrier protein] <=> 3-Oxooctanoyl-[acp] + CO2 + Acyl-carrier protein (R04957, EC 2.3.1.179, 2.3.1.41). Catalysed by 3-oxoacyl-[acyl-carrier-protein] synthase I: fabB; 3-oxoacyl-[acyl-carrier-protein] synthase II: NWE53_18725, fabF.
Step 10: 3-Oxooctanoyl-[acp] <=> (3R)-3-Hydroxyoctanoyl-[acyl-carrier protein]. (3R)-3-Hydroxyoctanoyl-[acyl-carrier protein] + NADP+ <=> 3-Oxooctanoyl-[acp] + NADPH + H+ (R04536, EC 1.1.1.100). Catalysed by 3-oxoacyl-[acyl-carrier protein] reductase: NWE53_18730.
Step 11: (3R)-3-Hydroxyoctanoyl-[acyl-carrier protein] <=> trans-Oct-2-enoyl-[acp]. (3R)-3-Hydroxyoctanoyl-[acyl-carrier protein] <=> trans-Oct-2-enoyl-[acp] + H2O (R04537, EC 4.2.1.59). Catalysed by 3-hydroxyacyl-[acyl-carrier protein] dehydratase / trans-2-decenoyl-[acyl-carrier protein] isomerase: fabA.
Step 12: trans-Oct-2-enoyl-[acp] <=> Octanoyl-[acp]. Octanoyl-[acp] + NAD+ <=> trans-Oct-2-enoyl-[acp] + NADH + H+ (R04958, EC 1.3.1.9). Catalysed by enoyl-[acyl-carrier protein] reductase I: fabI. Alternatively: Octanoyl-[acp] + NADP+ <=> trans-Oct-2-enoyl-[acp] + NADPH + H+ (R04959, EC 1.3.1.10). Catalysed by enoyl-[acyl-carrier protein] reductase I: fabI.
Step 13: Octanoyl-[acp] + Malonyl-[acyl-carrier protein] => 3-Oxodecanoyl-[acp]. Octanoyl-[acp] + Malonyl-[acyl-carrier protein] <=> 3-Oxodecanoyl-[acp] + CO2 + Acyl-carrier protein (R04960, EC 2.3.1.179, 2.3.1.41). Catalysed by 3-oxoacyl-[acyl-carrier-protein] synthase I: fabB; 3-oxoacyl-[acyl-carrier-protein] synthase II: NWE53_18725, fabF.
Step 14: 3-Oxodecanoyl-[acp] <=> (3R)-3-Hydroxydecanoyl-[acyl-carrier protein]. (3R)-3-Hydroxydecanoyl-[acyl-carrier protein] + NADP+ <=> 3-Oxodecanoyl-[acp] + NADPH (R04534, EC 1.1.1.100). Catalysed by 3-oxoacyl-[acyl-carrier protein] reductase: NWE53_18730.
Step 15: (3R)-3-Hydroxydecanoyl-[acyl-carrier protein] <=> trans-Dec-2-enoyl-[acp]. (3R)-3-Hydroxydecanoyl-[acyl-carrier protein] <=> trans-Dec-2-enoyl-[acp] + H2O (R04535, EC 4.2.1.59). Catalysed by 3-hydroxyacyl-[acyl-carrier protein] dehydratase / trans-2-decenoyl-[acyl-carrier protein] isomerase: fabA.
Step 16: trans-Dec-2-enoyl-[acp] <=> Decanoyl-[acp]. Decanoyl-[acp] + NAD+ <=> trans-Dec-2-enoyl-[acp] + NADH + H+ (R04961, EC 1.3.1.9). Catalysed by enoyl-[acyl-carrier protein] reductase I: fabI. Alternatively: Decanoyl-[acp] + NADP+ <=> trans-Dec-2-enoyl-[acp] + NADPH + H+ (R04962, EC 1.3.1.10). Catalysed by enoyl-[acyl-carrier protein] reductase I: fabI.
Step 17: Decanoyl-[acp] + Malonyl-[acyl-carrier protein] => 3-Oxododecanoyl-[acp]. Decanoyl-[acp] + Malonyl-[acyl-carrier protein] <=> 3-Oxododecanoyl-[acp] + CO2 + Acyl-carrier protein (R04963, EC 2.3.1.179, 2.3.1.41). Catalysed by 3-oxoacyl-[acyl-carrier-protein] synthase I: fabB; 3-oxoacyl-[acyl-carrier-protein] synthase II: NWE53_18725, fabF.
Step 18: 3-Oxododecanoyl-[acp] <=> (3R)-3-Hydroxydodecanoyl-[acyl-carrier protein]. (3R)-3-Hydroxydodecanoyl-[acyl-carrier protein] + NADP+ <=> 3-Oxododecanoyl-[acp] + NADPH + H+ (R04964, EC 1.1.1.100). Catalysed by 3-oxoacyl-[acyl-carrier protein] reductase: NWE53_18730.
Step 19: (3R)-3-Hydroxydodecanoyl-[acyl-carrier protein] <=> trans-Dodec-2-enoyl-[acp]. (3R)-3-Hydroxydodecanoyl-[acyl-carrier protein] <=> trans-Dodec-2-enoyl-[acp] + H2O (R04965, EC 4.2.1.59). Catalysed by 3-hydroxyacyl-[acyl-carrier protein] dehydratase / trans-2-decenoyl-[acyl-carrier protein] isomerase: fabA.
Step 20: trans-Dodec-2-enoyl-[acp] <=> Dodecanoyl-[acyl-carrier protein]. Dodecanoyl-[acyl-carrier protein] + NAD+ <=> trans-Dodec-2-enoyl-[acp] + NADH + H+ (R04724, EC 1.3.1.9). Catalysed by enoyl-[acyl-carrier protein] reductase I: fabI. Alternatively: Dodecanoyl-[acyl-carrier protein] + NADP+ <=> trans-Dodec-2-enoyl-[acp] + NADPH + H+ (R04725, EC 1.3.1.10). Catalysed by enoyl-[acyl-carrier protein] reductase I: fabI.
Step 21: Dodecanoyl-[acyl-carrier protein] + Malonyl-[acyl-carrier protein] => 3-Oxotetradecanoyl-[acp]. Dodecanoyl-[acyl-carrier protein] + Malonyl-[acyl-carrier protein] <=> 3-Oxotetradecanoyl-[acp] + CO2 + Acyl-carrier protein (R04726, EC 2.3.1.179, 2.3.1.41). Catalysed by 3-oxoacyl-[acyl-carrier-protein] synthase I: fabB; 3-oxoacyl-[acyl-carrier-protein] synthase II: NWE53_18725, fabF.
Step 22: 3-Oxotetradecanoyl-[acp] <=> (3R)-3-Hydroxytetradecanoyl-[acyl-carrier protein]. (3R)-3-Hydroxytetradecanoyl-[acyl-carrier protein] + NADP+ <=> 3-Oxotetradecanoyl-[acp] + NADPH + H+ (R04566, EC 1.1.1.100). Catalysed by 3-oxoacyl-[acyl-carrier protein] reductase: NWE53_18730.
Step 23: (3R)-3-Hydroxytetradecanoyl-[acyl-carrier protein] <=> trans-Tetradec-2-enoyl-[acp]. (3R)-3-Hydroxytetradecanoyl-[acyl-carrier protein] <=> trans-Tetradec-2-enoyl-[acp] + H2O (R04568, EC 4.2.1.59). Catalysed by 3-hydroxyacyl-[acyl-carrier protein] dehydratase / trans-2-decenoyl-[acyl-carrier protein] isomerase: fabA.
Step 24: trans-Tetradec-2-enoyl-[acp] <=> Tetradecanoyl-[acp]. Tetradecanoyl-[acp] + NAD+ <=> trans-Tetradec-2-enoyl-[acp] + NADH + H+ (R04966, EC 1.3.1.9). Catalysed by enoyl-[acyl-carrier protein] reductase I: fabI. Alternatively: Tetradecanoyl-[acp] + NADP+ <=> trans-Tetradec-2-enoyl-[acp] + NADPH + H+ (R04967, EC 1.3.1.10). Catalysed by enoyl-[acyl-carrier protein] reductase I: fabI.
Step 25: Tetradecanoyl-[acp] + Malonyl-[acyl-carrier protein] => 3-Oxohexadecanoyl-[acp]. Tetradecanoyl-[acp] + Malonyl-[acyl-carrier protein] <=> 3-Oxohexadecanoyl-[acp] + CO2 + Acyl-carrier protein (R04968, EC 2.3.1.179, 2.3.1.41). Catalysed by 3-oxoacyl-[acyl-carrier-protein] synthase I: fabB; 3-oxoacyl-[acyl-carrier-protein] synthase II: NWE53_18725, fabF.
Step 26: 3-Oxohexadecanoyl-[acp] <=> (3R)-3-Hydroxypalmitoyl-[acyl-carrier protein]. (3R)-3-Hydroxypalmitoyl-[acyl-carrier protein] + NADP+ <=> 3-Oxohexadecanoyl-[acp] + NADPH + H+ (R04543, EC 1.1.1.100). Catalysed by 3-oxoacyl-[acyl-carrier protein] reductase: NWE53_18730.
Step 27: (3R)-3-Hydroxypalmitoyl-[acyl-carrier protein] <=> trans-Hexadec-2-enoyl-[acp]. (3R)-3-Hydroxypalmitoyl-[acyl-carrier protein] <=> trans-Hexadec-2-enoyl-[acp] + H2O (R04544, EC 4.2.1.59). Catalysed by 3-hydroxyacyl-[acyl-carrier protein] dehydratase / trans-2-decenoyl-[acyl-carrier protein] isomerase: fabA.
Step 28: trans-Hexadec-2-enoyl-[acp] <=> Hexadecanoyl-[acp]. Hexadecanoyl-[acp] + NAD+ <=> trans-Hexadec-2-enoyl-[acp] + NADH + H+ (R04969, EC 1.3.1.9). Catalysed by enoyl-[acyl-carrier protein] reductase I: fabI. Alternatively: Hexadecanoyl-[acp] + NADP+ <=> trans-Hexadec-2-enoyl-[acp] + NADPH + H+ (R04970, EC 1.3.1.10). Catalysed by enoyl-[acyl-carrier protein] reductase I: fabI.

[Further reactions]
- Acetyl-CoA <=> Malonyl-CoA. ATP + Acetyl-CoA + HCO3- <=> ADP + Orthophosphate + Malonyl-CoA (R00742, EC 6.4.1.2). Catalysed by acetyl-CoA carboxylase, biotin carboxylase subunit: accC (NWE53_04705); acetyl-CoA carboxylase carboxyl transferase subunit beta: accD (NWE53_02895), accD (NWE53_20895); acetyl-CoA carboxylase biotin carboxyl carrier protein: accB (NWE53_04710).
- Malonyl-CoA => Malonyl-[acyl-carrier protein]. Malonyl-CoA + Acyl-carrier protein <=> CoA + Malonyl-[acyl-carrier protein] (R01626, EC 2.3.1.39). Catalysed by [acyl-carrier-protein] S-malonyltransferase: fabD (NWE53_06755).
- Acyl-[acyl-carrier protein] + Malonyl-[acyl-carrier protein] => 3-Oxoacyl-[acyl-carrier protein]. Acyl-[acyl-carrier protein] + Malonyl-[acyl-carrier protein] <=> 3-Oxoacyl-[acyl-carrier protein] + CO2 + Acyl-carrier protein (R02768, EC 2.3.1.179, 2.3.1.41). Catalysed by 3-oxoacyl-[acyl-carrier-protein] synthase I: fabB; 3-oxoacyl-[acyl-carrier-protein] synthase II: NWE53_18725, fabF.
- 3-Oxoacyl-[acyl-carrier protein] <=> (3R)-3-Hydroxyacyl-[acyl-carrier protein]. (3R)-3-Hydroxyacyl-[acyl-carrier protein] + NADP+ <=> 3-Oxoacyl-[acyl-carrier protein] + NADPH + H+ (R02767, EC 1.1.1.100). Catalysed by 3-oxoacyl-[acyl-carrier protein] reductase: NWE53_18730.
- (3R)-3-Hydroxyacyl-[acyl-carrier protein] <=> trans-2,3-Dehydroacyl-[acyl-carrier protein]. (3R)-3-Hydroxyacyl-[acyl-carrier protein] <=> trans-2,3-Dehydroacyl-[acyl-carrier protein] + H2O (R10208, EC 4.2.1.59). Catalysed by 3-hydroxyacyl-[acyl-carrier protein] dehydratase / trans-2-decenoyl-[acyl-carrier protein] isomerase: fabA.
- trans-2,3-Dehydroacyl-[acyl-carrier protein] <=> Acyl-[acyl-carrier protein]. Acyl-[acyl-carrier protein] + NAD+ <=> trans-2,3-Dehydroacyl-[acyl-carrier protein] + NADH + H+ (R01403, EC 1.3.1.9). Catalysed by enoyl-[acyl-carrier protein] reductase I: fabI.
- trans-2,3-Dehydroacyl-[acyl-carrier protein] <=> Acyl-[acyl-carrier protein]. Acyl-[acyl-carrier protein] + NADP+ <=> trans-2,3-Dehydroacyl-[acyl-carrier protein] + NADPH + H+ (R01404, EC 1.3.1.10). Catalysed by enoyl-[acyl-carrier protein] reductase I: fabI.
- Hexadecanoyl-[acp] + Malonyl-[acyl-carrier protein] => 3-Oxostearoyl-[acp]. Hexadecanoyl-[acp] + Malonyl-[acyl-carrier protein] <=> 3-Oxostearoyl-[acp] + Acyl-carrier protein + CO2 (R07762, EC 2.3.1.179, 2.3.1.41). Catalysed by 3-oxoacyl-[acyl-carrier-protein] synthase I: fabB; 3-oxoacyl-[acyl-carrier-protein] synthase II: NWE53_18725, fabF.
- 3-Oxostearoyl-[acp] <=> (3R)-3-Hydroxyoctadecanoyl-[acyl-carrier protein]. 3-Oxostearoyl-[acp] + NADPH + H+ <=> (3R)-3-Hydroxyoctadecanoyl-[acyl-carrier protein] + NADP+ (R07763, EC 1.1.1.100). Catalysed by 3-oxoacyl-[acyl-carrier protein] reductase: NWE53_18730.
- (2E)-Octadecenoyl-[acp] <=> Octadecanoyl-[acyl-carrier protein]. (2E)-Octadecenoyl-[acp] + NADH + H+ <=> Octadecanoyl-[acyl-carrier protein] + NAD+ (R07765, EC 1.3.1.9). Catalysed by enoyl-[acyl-carrier protein] reductase I: fabI.
- trans-Dec-2-enoyl-[acp] <=> cis-Dec-3-enoyl-[acp] (R07639, EC 5.3.3.14). Catalysed by 3-hydroxyacyl-[acyl-carrier protein] dehydratase / trans-2-decenoyl-[acyl-carrier protein] isomerase: fabA.

[Modules complete in this genome]
- Fatty acid biosynthesis, elongation (M00083)
